One subsystem of AGORA2 Clostridiaceae nov ERR2221146, a genome-scale metabolic model of Clostridiaceae nov ERR2221146, version 2.01: 12 reactions and 15 genes.

- 5-amino-1-(5-phospho-D-ribosyl)imidazole-4-carboxylate + H+ -> 5-amino-1-(5-phospho-D-ribosyl)imidazole + CO2 in the cytosol. 5aizc decarboxylase (EC 4.1.1.21), encoded by (ERR2221146.contigs.RAST.CDS.3997 and unknown gene) or ERR2221146.contigs.RAST.CDS.3997.
- Adenosine + H2O + H+ -> Inosine + Ammonium in the cytosol. Adenosine Deaminase (EC 3.5.4.4), encoded by ERR2221146.contigs.RAST.CDS.568.
- Inosine + phosphate <-> Hypoxanthine + alpha-D-Ribose 1-phosphate in the cytosol. Purine-Nucleoside Phosphorylase (Inosine) (EC 2.4.2.1, 2.4.2.15), encoded by ERR2221146.contigs.RAST.CDS.3282 or ERR2221146.contigs.RAST.CDS.3191 or ERR2221146.contigs.RAST.CDS.3289.
- Deoxyinosine + phosphate <-> 2-Deoxy-D-ribose 1-phosphate + Hypoxanthine in the cytosol. Purine-Nucleoside Phosphorylase (Deoxyinosine) (EC 2.4.2.1, 2.4.2.4), encoded by ERR2221146.contigs.RAST.CDS.3289 or ERR2221146.contigs.RAST.CDS.3191 or ERR2221146.contigs.RAST.CDS.3282.
- 2-deoxyadenosine + phosphate <-> 2-Deoxy-D-ribose 1-phosphate + Adenine in the cytosol. Purine-Nucleoside Phosphorylase (Deoxyadenosine) (EC 2.4.2.1), encoded by ERR2221146.contigs.RAST.CDS.3191 or ERR2221146.contigs.RAST.CDS.3282 or ERR2221146.contigs.RAST.CDS.3289.
- Deoxyguanosine + phosphate <-> 2-Deoxy-D-ribose 1-phosphate + Guanine in the cytosol. Purine-Nucleoside Phosphorylase (Deoxyguanosine) (EC 2.4.2.1, 2.4.2.4), encoded by ERR2221146.contigs.RAST.CDS.3289 or ERR2221146.contigs.RAST.CDS.3191 or ERR2221146.contigs.RAST.CDS.3282.
- Guanine + H2O + H+ -> Ammonium + Xanthine in the cytosol. Guanine Deaminase (EC 3.5.4.3), encoded by ERR2221146.contigs.RAST.CDS.2384.
- 5-Phospho-alpha-D-ribose 1-diphosphate + Xanthine -> Diphosphate + Xanthosine 5-phosphate in the cytosol. xanthine phosphoribosyltransferase (EC 2.4.2.22, 2.4.2.8), encoded by (ERR2221146.contigs.RAST.CDS.1359 or ERR2221146.contigs.RAST.CDS.4148) or ERR2221146.contigs.RAST.CDS.2617.
- H2O + NAD+ + Xanthine -> H+ + NADH + Urate in the cytosol. Xanthine:NAD+ Oxidoreductase (EC 1.17.1.4), encoded by ERR2221146.contigs.RAST.CDS.2393 and (ERR2221146.contigs.RAST.CDS.2395 or ERR2221146.contigs.RAST.CDS.2392) and ERR2221146.contigs.RAST.CDS.2394.
- Guanosine + phosphate <-> Guanine + alpha-D-Ribose 1-phosphate in the cytosol. Purine-Nucleoside Phosphorylase (Guanosine) (EC 2.4.2.1, 2.4.2.15), encoded by ERR2221146.contigs.RAST.CDS.3289 or ERR2221146.contigs.RAST.CDS.3191 or ERR2221146.contigs.RAST.CDS.3282.
- Allantoin + H2O -> allantoate + H+ in the cytosol. allantoinase (EC 3.5.2.5), encoded by ERR2221146.contigs.RAST.CDS.546.
- H2O + IMP -> Inosine + phosphate in the cytosol. 5-Nucleotidase (IMP) (EC 3.1.3.5, 3.1.3.99), encoded by ERR2221146.contigs.RAST.CDS.1874.

Genes: ERR2221146.contigs.RAST.CDS.3997, ERR2221146.contigs.RAST.CDS.568, ERR2221146.contigs.RAST.CDS.546, ERR2221146.contigs.RAST.CDS.2384, ERR2221146.contigs.RAST.CDS.1874, ERR2221146.contigs.RAST.CDS.3191, ERR2221146.contigs.RAST.CDS.3282, ERR2221146.contigs.RAST.CDS.3289, ERR2221146.contigs.RAST.CDS.1359, ERR2221146.contigs.RAST.CDS.4148, ERR2221146.contigs.RAST.CDS.2617, ERR2221146.contigs.RAST.CDS.2393, ERR2221146.contigs.RAST.CDS.2395, ERR2221146.contigs.RAST.CDS.2392, ERR2221146.contigs.RAST.CDS.2394

Subsystem: Purine catabolism